A KEGG organism pathway
Organism: Salmonella enterica subsp. enterica serovar Javiana (Prokaryotes > Bacteria > Enterobacteria > Salmonella)
The steps and any description are KEGG's general ones. This genome's genes are matched to them by orthology.

[Reactions]
  3-Chloro-2-methyldienelactone => 3-Chloro-2-methylmaleylacetate. 3-Chloro-2-methyldienelactone + H2O <=> 3-Chloro-2-methylmaleylacetate (R09220, EC 3.1.1.45). Catalysed by carboxymethylenebutenolidase: CFSAN001992_13845.
  2-Chloro-5-methyl-cis-dienelactone => 2-Chloro-5-methylmaleylacetate. 2-Chloro-5-methyl-cis-dienelactone + H2O <=> 2-Chloro-5-methylmaleylacetate (R09222, EC 3.1.1.45). Catalysed by carboxymethylenebutenolidase: CFSAN001992_13845.

This pathway is Toluene degradation - Salmonella enterica subsp. enterica serovar Javiana.
KEGG pathway senj00623
Class: Metabolism > Xenobiotics biodegradation and metabolism
